Cysteine Metabolism in an organism or community that the file does not name
Subsystem of SRR9206022.asm1 (Gibbons-Lab/2021_microbiome_course_data), a genome-scale metabolic model of an organism or community that the file does not name. It holds 17 reactions and 28 genes.
The model file names no subsystems; reactions are grouped by the subsystem or pathway that their identifiers have in BiGG, VMH, KEGG or MetaCyc, so a group may be only a fragment of its pathway.

- 3-Sulfino-L-alanine + 2-Oxoglutarate + H+ <-> 3-Sulfinopyruvate + L-Glutamate in the cytosol. 3-sulfino-alanine transaminase (irreversible) (EC 2.6.1.1), encoded by k141_398_11 or k141_930_62.
- Cys Gly + H2O -> L-Cysteine + Glycine in the cytosol. Alanyl aminopeptidase (cys-gly) (EC 3.4.11.1, 3.4.11.2, 3.4.11.23, 3.4.13.-, 3.4.13.18), encoded by k141_351_41 or k141_638_46 or k141_930_244 or (k141_873_10 and k141_922_28).
- L-Cysteine + H2O -> Hydrogen sulfide + Ammonium + Pyruvate in the cytosol. Cysteine Desulfhydrase (EC 4.4.1.1, 4.4.1.28, 4.4.1.8), encoded by k141_282_59 or k141_398_30 or k141_671_34 or k141_772_28 or k141_930_75.
- O-Acetyl-L-serine + Hydrogen sulfide -> Acetate + L-Cysteine + H+ in the cytosol. Cysteine synthase (EC 2.5.1.47, 2.5.1.65), encoded by k141_30_9 or k141_398_30 or k141_763_44.
- L-Cysteine <-> L-Alanine + Sulfur in the cytosol. Cysteine desulfurase, encoded by k141_865_104.
- 2-Oxoglutarate + L-Cysteine -> L-Glutamate + Mercaptopyruvate in the cytosol. Cysteine transaminase (EC 2.6.1.1, 2.6.1.3), encoded by k141_398_11 or k141_815_87 or k141_930_62.
- O-Acetyl-L-serine + Hydrogen sulfide -> Acetate + L-Cysteine + H+ in the cytosol. Cysteine synthase (EC 2.5.1.47, 2.5.1.65), encoded by k141_763_44.
- 3-Sulfino-L-alanine + 2-Oxoglutarate + H+ -> 3-Sulfinopyruvate + L-Glutamate in the cytosol. ASPA2, encoded by k141_398_11.
- ATP + GTP + H2O + Sulfate -> Adenosine 5'-phosphosulfate + GDP + Phosphate + Diphosphate in the cytosol. Sulfate adenyltransferase (EC 2.7.7.4), encoded by k141_65_63 and k141_65_64.
- Adenosine 5'-phosphosulfate + ATP -> ADP + H+ + 3'-Phosphoadenylyl sulfate in the cytosol. Adenylyl-sulfate kinase (EC 2.7.1.25), encoded by k141_65_62 or k141_65_64 or (k141_65_63 and k141_65_64).
- 3'-Phosphoadenylyl sulfate + Reduced thioredoxin -> 2 H+ + Adenosine 3',5'-bisphosphate + Sulfite + Oxidized thioredoxin in the cytosol. Phosphoadenylyl-sulfate reductase (thioredoxin) (EC 1.8.4.8), encoded by k141_1042_20 or k141_398_143 or k141_943_174.
- H2O + Adenosine 3',5'-bisphosphate -> AMP + Phosphate in the cytosol. 3',5'-bisphosphate nucleotidase (EC 3.1.3.7, 3.1.3.97), encoded by k141_65_60.
- 5 H+ + 3 NADPH + Sulfite -> 3 H2O + Hydrogen sulfide + 3 NADP+ in the cytosol. Sulfite reductase (NADPH2) (EC 1.8.1.2), encoded by k141_859_5 or k141_946_1.
- Acetyl-CoA + L-Serine <-> O-Acetyl-L-serine + CoA in the cytosol. Serine O-acetyltransferase (EC 2.3.1.30), encoded by k141_716_16 or k141_920_57.
- O-Acetyl-L-serine + Reduced thioredoxin + Thiosulfate -> Acetate + L-Cysteine + H+ + Sulfite + Oxidized thioredoxin in the cytosol. Cysteine synthase  Thiosulfate (EC 2.5.1.47, 2.5.1.49, 4.2.99.8), encoded by k141_398_30 or k141_763_44.
- O-Acetyl-L-serine + Thiosulfate -> Acetate + S-Sulfo-L-cysteine in the cytosol. O-acetyl-L-serine sulfhydrylase (EC 2.5.1.47), encoded by k141_763_44 or k141_853_19.
- 2 Reduced glutathione + S-Sulfo-L-cysteine -> L-Cysteine + Oxidized glutathione + H+ + Sulfite in the cytosol. S-sulfo-L-cysteine sulfite lyase, no gene assigned.

Genes: k141_398_11, k141_930_62, k141_65_62, k141_65_64, k141_65_63, k141_398_30, k141_763_44, k141_351_41, k141_638_46, k141_930_244, k141_873_10, k141_922_28, k141_65_60, k141_282_59, k141_671_34, k141_772_28, k141_930_75, k141_865_104, k141_30_9, k141_815_87, k141_1042_20, k141_398_143, k141_943_174, k141_716_16, k141_920_57, k141_853_19, k141_859_5, k141_946_1